One subsystem of EMBL GEMs Corynebacterium efficiens YS 314, a genome-scale metabolic model of Corynebacterium efficiens YS 314: 10 reactions and 12 genes.
The model file names no subsystems; reactions are grouped by the subsystem or pathway that their identifiers have in BiGG, VMH, KEGG or MetaCyc, so a group may be only a fragment of its pathway.

reaction | equation | compartment | EC | gene rule | PMID
Phosphoribosylpyrophosphate synthetase | ATP + Alpha-D-Ribose 5-phosphate <-> AMP + H+ + 5-Phospho-alpha-D-ribose 1-diphosphate | cytosol | 2.7.6.1 | WP_006770022.1 | -
ATP phosphoribosyltransferase | ATP + 5-Phospho-alpha-D-ribose 1-diphosphate -> Diphosphate + 1-(5-Phosphoribosyl)-ATP | cytosol | 2.4.2.17 | WP_006767634.1 | -
Phosphoribosyl-ATP pyrophosphatase | H2O + 1-(5-Phosphoribosyl)-ATP -> H+ + Diphosphate + 1-(5-Phosphoribosyl)-AMP | cytosol | 3.6.1.31 | WP_006767635.1 | -
Phosphoribosyl-AMP cyclohydrolase | H2O + 1-(5-Phosphoribosyl)-AMP -> 1-(5-Phosphoribosyl)-5-[(5-phosphoribosylamino)methylideneamino]imidazole-4-carboxamide | cytosol | 3.5.4.19 | WP_006767991.1 | -
1-(5-phosphoribosyl)-5-[(5-phosphoribosylamino)methylideneamino)imidazole-4-carboxamide isomerase | 1-(5-Phosphoribosyl)-5-[(5-phosphoribosylamino)methylideneamino]imidazole-4-carboxamide <-> 5-[(5-phospho-1-deoxyribulos-1-ylamino)methylideneamino]-1-(5-phosphoribosyl)imidazole-4-carboxamide | cytosol | 5.3.1.16 | WP_006767994.1 | -
Imidazole-glycerol-3-phosphate synthase | L-Glutamine + 5-[(5-phospho-1-deoxyribulos-1-ylamino)methylideneamino]-1-(5-phosphoribosyl)imidazole-4-carboxamide -> 5-Amino-1-(5-Phospho-D-ribosyl)imidazole-4-carboxamide + D-erythro-1-(Imidazol-4-yl)glycerol 3-phosphate + L-Glutamate + H+ | cytosol | 4.1.3.- | WP_006767992.1 | -
Imidazoleglycerol-phosphate dehydratase | D-erythro-1-(Imidazol-4-yl)glycerol 3-phosphate -> H2O + 3-(Imidazol-4-yl)-2-oxopropyl phosphate | cytosol | 4.2.1.19 | WP_006767999.1 | -
Histidinol-phosphate transaminase | L-Glutamate + 3-(Imidazol-4-yl)-2-oxopropyl phosphate -> 2-Oxoglutarate + L-Histidinol phosphate | cytosol | 2.6.1.9 | WP_006768000.1 or WP_006768139.1 or WP_006768497.1 | -
Histidinol-phosphatase | H2O + L-Histidinol phosphate -> L-Histidinol + Phosphate | cytosol | 3.1.3.15 | WP_006769508.1 | -
Histidinol dehydrogenase | H2O + L-Histidinol + 2 NAD+ -> 3 H+ + L-Histidine + 2 NADH | cytosol | 1.1.1.23 | WP_006768001.1 | -

Genes: WP_006767634.1, WP_006768001.1, WP_006769508.1, WP_006768000.1, WP_006768139.1, WP_006768497.1, WP_006767992.1, WP_006767999.1, WP_006767991.1, WP_006767635.1, WP_006767994.1, WP_006770022.1

Subsystem: Histidine metabolism